One subsystem of 2014_09_10_model (marichards/methanococcus), a genome-scale metabolic model of an organism or community that the file does not name: 4 reactions and 4 genes.
The model file names no subsystems; reactions are grouped by the subsystem or pathway that their identifiers have in BiGG, VMH, KEGG or MetaCyc, so a group may be only a fragment of its pathway.

1. Undecaprenyl-diphospho-N-acetylmuramoyl-(N-acetylglucosamine)-, EC 6.3.5.-
   ATP + NH3 + Undecaprenyl-diphospho-N-acetylmuramoyl-N-acetylglucosamine-L-alanyl-gamma-D-glutamyl-L-lysyl-D-alanyl-D-alanine -> H + Phosphate + ADP + Undecaprenyl-diphospho-N-acetylmuramoyl-N-acetylglucosamine-L-alanyl-D-isoglutaminyl-L-lysyl-D-alanyl-D-alanine  (cytosol)
   Genes: mmp1206

2. Undecaprenyl-diphosphate phosphohydrolase, EC 3.6.1.27
   H2O + Bactoprenyl_diphosphate -> H + Phosphate + Undecaprenylphosphate  (cytosol)
   Genes: mmp1144

3. UDPMurAc(oyl-L-Ala-D-gamma-Glu-L-Lys-D-Ala-D-Ala):undecaprenyl-, EC 2.7.8.13
   Undecaprenylphosphate + UDP-N-acetylmuramoyl-L-alanyl-D-glutamyl-6-carboxy-L-lysyl-D-alanyl-_D-alanine -> UMP + Undecaprenyl-diphospho-N-acetylmuramoyl-L-alanyl-D-glutamyl-meso-2-6-diaminopimeloyl-D-alanyl-D-alanine  (cytosol)
   Genes: mmp1423

4. UDP-N-acetylglucosamine-N-acetylmuramyl-(pentapeptide)pyrophosphoryl-undecaprenol N-acetylglucosamine transferase, EC 2.4.1.227
   UDP-N-acetylglucosamine + Undecaprenyl-diphospho-N-acetylmuramoyl-L-alanyl-D-glutamyl-meso-2-6-diaminopimeloyl-D-alanyl-D-alanine -> UDP + Undecaprenyl-diphospho-N-acetylmuramoyl-N-acetylglucosamine-L-ala-D-glu-meso-2-6-diaminopimeloyl-D-ala-D-ala  (cytosol)
   Genes: mmp0403

Subsystem: Peptidoglycan biosynthesis